Purine metabolism in an organism or community that the file does not name
Subsystem of target_model_Cluster23_nrps_ladderane (kaist-sbml/gem), a genome-scale metabolic model of an organism or community that the file does not name. It holds 18 reactions and 24 genes.

1. Deoxyadenosine 5'-triphosphate:DNA deoxynucleotidyltransferase (DNA-directed)
   Diphosphate <-> DNA + dATP  (cytoplasm)
   Genes: SVEN_RS18910 or SVEN_RS16335 or SVEN_RS16280 or SVEN_RS29290 or SVEN_RS06635 or SVEN_RS04675 or SVEN_RS11520 or SVEN_RS06640 or SVEN_RS08430 or SVEN_RS07225 or SVEN_RS05520 or SVEN_RS18065 or SVEN_RS25875 or SVEN_RS08015

2. 2'-Deoxyadenosine 5'-triphosphate:oxydized-thioredoxin 2'-oxidoreductase
   ATP + Reduced thioredoxin <-> Oxidized thioredoxin + H2O + dATP  (cytoplasm)
   Genes: SVEN_RS15050

3. 2'-Deoxyguanosine 5'-triphosphate:oxydized-thioredoxin 2'-oxidoreductase
   Reduced thioredoxin + GTP <-> dGTP + Oxidized thioredoxin + H2O  (cytoplasm)
   Genes: SVEN_RS15050

4. Deoxyguanosine 5'-triphosphate:DNA deoxynucleotidyltransferase (DNA-directed)
   Diphosphate <-> dGTP + DNA  (cytoplasm)
   Genes: SVEN_RS18910 or SVEN_RS16335 or SVEN_RS16280 or SVEN_RS29290 or SVEN_RS06635 or SVEN_RS04675 or SVEN_RS11520 or SVEN_RS06640 or SVEN_RS08430 or SVEN_RS07225 or SVEN_RS05520 or SVEN_RS18065 or SVEN_RS25875 or SVEN_RS08015

5. polyribonucleotide:phosphate guanylyltransferase
   Phosphate <-> RNA + GDP  (cytoplasm)
   Genes: SVEN_RS26730

6. ATP:polynucleotide adenylyltransferase;
   Diphosphate <-> ATP + RNA  (cytoplasm)
   Genes: SVEN_RS21575 or SVEN_RS21570 or SVEN_RS21885 or SVEN_RS05240

7. polyribonucleotide:phosphate adenylyltransferase
   Phosphate <-> ADP + RNA  (cytoplasm)
   Genes: SVEN_RS26730

8. GTP:RNA guanylyltransferase (DNA-directed);
   Diphosphate <-> RNA + GTP  (cytoplasm)
   Genes: SVEN_RS21575 or SVEN_RS21570 or SVEN_RS21885 or SVEN_RS05240

9. GTP diphosphate-lyase (cyclizing; 3',5'-cyclic-GMP-forming)
   3',5'-Cyclic GMP + Diphosphate <-> GTP  (cytoplasm)
   Genes: SVEN_RS17925

10. 2'-deoxyadenosine 5'-monophosphate phosphohydrolase
   H2O + dAMP <-> Deoxyadenosine + Phosphate  (cytoplasm)
   Genes: SVEN_RS30080

11. ATP:deoxyadenosine 5'-phosphotransferase
   ADP + H+ + dAMP <-> Deoxyadenosine + ATP  (cytoplasm)
   Genes: SVEN_RS02795

12. adenosine 5'-monophosphate phosphohydrolase
   Phosphate + Adenosine <-> AMP + H2O  (cytoplasm)
   Genes: SVEN_RS30080

13. 2'-deoxyguanosine 5'-monophosphate phosphohydrolase
   dGMP + H2O <-> Deoxyguanosine + Phosphate  (cytoplasm)
   Genes: SVEN_RS30080

14. ATP diphosphate-lyase (cyclizing; 3',5'-cyclic-AMP-forming)
   ATP <-> cAMP + Diphosphate  (cytoplasm)
   Genes: SVEN_RS17925

15. xanthosine 5'-phosphate phosphohydrolase
   Xanthosine 5'-phosphate + H2O <-> Xanthosine + Phosphate  (cytoplasm)
   Genes: SVEN_RS30080

16. urate:oxygen oxidoreductase
   H+ + H2O + O2 + Urate <-> Hydrogen peroxide + 5-Hydroxyisourate  (cytoplasm)
   Genes: SVEN_RS30215

17. inosine 5'-monophosphate phosphohydrolase
   Inosine + Phosphate <-> H2O + IMP  (cytoplasm)
   Genes: SVEN_RS30080

18. guanosine 5'-monophosphate phosphohydrolase
   Guanosine + Phosphate <-> GMP + H2O  (cytoplasm)
   Genes: SVEN_RS30080